Glycerophospholipid metabolism in Streptococcus thermophilus JIM 8232
Subsystem of KBase model GCF_000253395.1, a genome-scale metabolic model of Streptococcus thermophilus JIM 8232. It holds 47 reactions and 8 genes.
The model file names no subsystems; reactions are grouped by the subsystem or pathway that their identifiers have in BiGG, VMH, KEGG or MetaCyc, so a group may be only a fragment of its pathway.

- ATP + 1,2-Diacyl-sn-glycerol ditetradec-7-enoyl <-> ADP + 1,2-ditetradec-7-enoyl-sn-glycerol 3-phosphate in the cytosol. diacylglycerol kinase (n-C14:1) (EC 2.7.1.107), encoded by STH8232_RS03555.
- CTP + 1,2-ditetradec-7-enoyl-sn-glycerol 3-phosphate <-> PPi + H+ + CDP-1,2-ditetradec-7-enoylglycerol in the cytosol. CDP-diacylglycerol synthetase (n-C14:1) (EC 2.7.7.41), encoded by STH8232_RS01295.
- Glycerol-3-phosphate + CDP-1,2-ditetradec-7-enoylglycerol <-> CMP + Phosphatidylglycerophosphate ditetradec-7-enoyl in the cytosol. Phosphatidylglycerol synthase (n-C14:1) (EC 2.7.8.5), encoded by STH8232_RS09965.
- H2O + Phosphatidylglycerophosphate ditetradec-7-enoyl -> Phosphate + H+ + Phosphatidylglycerol ditetradec-7-enoyl in the cytosol. phosphatidylglycerol phosphate phosphatase (n-C14:1) (EC 3.1.3.27), encoded by STH8232_RS01380.
- NADP + Glycerol-3-phosphate <-> NADPH + H+ + Glycerone-phosphate in the cytosol. sn-Glycerol-3-phosphate:NADP+ 2-oxidoreductase (EC 1.1.1.94), encoded by STH8232_RS09070. KEGG R00844.
- NAD + Glycerol-3-phosphate <-> NADH + H+ + Glycerone-phosphate in the cytosol. sn-Glycerol-3-phosphate:NAD+ 2-oxidoreductase (EC 1.1.1.8, 1.1.1.94), encoded by STH8232_RS09070. KEGG R00842.
- H+ + Glycerol-3-phosphate + Octadecanoyl-ACP -> ACP + 1-octadecanoyl-sn-glycerol 3-phosphate in the cytosol. glycerol-3-phosphate acyltransferase (C18:0) (EC 2.3.1.15), encoded by STH8232_RS03390 and STH8232_RS00230.
- 2 H+ + Octadecanoyl-ACP + 1-octadecanoyl-sn-glycerol 3-phosphate -> ACP + 1,2-dioctadecanoyl-sn-glycerol 3-phosphate in the cytosol. 1-octadecanoyl-sn-glycerol 3-phosphate O-acyltransferase (n-C18:0) (EC 2.3.1.51), encoded by STH8232_RS07765.
- CTP + 1,2-dioctadecanoyl-sn-glycerol 3-phosphate <-> PPi + H+ + CDP-1,2-dioctadecanoylglycerol in the cytosol. CDP-diacylglycerol synthetase (n-C18:0) (EC 2.7.7.41), encoded by STH8232_RS01295.
- Glycerol-3-phosphate + CDP-1,2-dioctadecanoylglycerol <-> CMP + Phosphatidylglycerophosphate dioctadecanoyl in the cytosol. Phosphatidylglycerol synthase (n-C18:0) (EC 2.7.8.5), encoded by STH8232_RS09965.
- H2O + Phosphatidylglycerophosphate dioctadecanoyl -> Phosphate + H+ + Phosphatidylglycerol dioctadecanoyl in the cytosol. phosphatidylglycerol phosphate phosphatase (n-C18:0) (EC 3.1.3.27), encoded by STH8232_RS01380.
- L-Serine + CDP-1,2-dioctadecanoylglycerol -> CMP + 2 H+ + phosphatidylserine dioctadecanoyl in the cytosol. Phosphatidylserine syntase (n-C18:0) (EC 2.7.8.8), no gene assigned.
- 2 H+ + phosphatidylserine dioctadecanoyl -> CO2 + phosphatidylethanolamine dioctadecanoyl in the cytosol. Phosphatidylserine decarboxylase (n-C18:0) (EC 4.1.1.65), no gene assigned.
- ATP + 1,2-Diacyl-sn-glycerol dioctadecanoyl <-> ADP + 1,2-dioctadecanoyl-sn-glycerol 3-phosphate in the cytosol. diacylglycerol kinase (n-C18:0) (EC 2.7.1.107), encoded by STH8232_RS03555.
- ATP + 1,2-Diacyl-sn-glycerol dioctadec-11-enoyl <-> ADP + 1,2-dioctadec-11-enoyl-sn-glycerol 3-phosphate in the cytosol. diacylglycerol kinase (n-C18:1) (EC 2.7.1.107), encoded by STH8232_RS03555.
- CTP + 1,2-dioctadec-11-enoyl-sn-glycerol 3-phosphate <-> PPi + H+ + CDP-1,2-dioctadec-11-enoylglycerol in the cytosol. CDP-diacylglycerol synthetase (n-C18:1) (EC 2.7.7.41), encoded by STH8232_RS01295.
- Glycerol-3-phosphate + CDP-1,2-dioctadec-11-enoylglycerol <-> CMP + Phosphatidylglycerophosphate dioctadec-11-enoyl in the cytosol. Phosphatidylglycerol synthase (n-C18:1) (EC 2.7.8.5), encoded by STH8232_RS09965.
- H2O + Phosphatidylglycerophosphate dioctadec-11-enoyl -> Phosphate + H+ + Phosphatidylglycerol dioctadec-11-enoyl in the cytosol. phosphatidylglycerol phosphate phosphatase (n-C18:1) (EC 3.1.3.27), encoded by STH8232_RS01380.
- ATP + 1,2-Diacyl-sn-glycerol dihexadecanoyl <-> ADP + 1,2-dihexadecanoyl-sn-glycerol 3-phosphate in the cytosol. diacylglycerol kinase (n-C16:0) (EC 2.7.1.107), encoded by STH8232_RS03555.
- CTP + 1,2-dihexadecanoyl-sn-glycerol 3-phosphate <-> PPi + H+ + CDP-1,2-dihexadecanoylglycerol in the cytosol. CDP-diacylglycerol synthetase (n-C16:0) (EC 2.7.7.41), encoded by STH8232_RS01295.
- Glycerol-3-phosphate + CDP-1,2-dihexadecanoylglycerol <-> CMP + Phosphatidylglycerophosphate dihexadecanoyl in the cytosol. Phosphatidylglycerol synthase (n-C16:0) (EC 2.7.8.5), encoded by STH8232_RS09965.
- H2O + Phosphatidylglycerophosphate dihexadecanoyl -> Phosphate + H+ + Phosphatidylglycerol dihexadecanoyl in the cytosol. phosphatidylglycerol phosphate phosphatase (n-C16:0) (EC 3.1.3.27), encoded by STH8232_RS01380.
- Glycerol-3-phosphate + Dodecanoyl-ACP -> ACP + 1-dodecanoyl-sn-glycerol 3-phosphate in the cytosol. glycerol-3-phosphate acyltransferase (C12:0) (EC 2.3.1.15), encoded by STH8232_RS03390 and STH8232_RS00230.
- H+ + Dodecanoyl-ACP + 1-dodecanoyl-sn-glycerol 3-phosphate -> ACP + 1,2-didodecanoyl-sn-glycerol 3-phosphate in the cytosol. 1-tetradecanoyl-sn-glycerol 3-phosphate O-acyltransferase (n-C12:0) (EC 2.3.1.51), encoded by STH8232_RS07765.
- CTP + 1,2-didodecanoyl-sn-glycerol 3-phosphate <-> PPi + H+ + CDP-1,2-didodecanoylglycerol in the cytosol. CDP-diacylglycerol synthetase (n-C12:0) (EC 2.7.7.41), encoded by STH8232_RS01295.
- Glycerol-3-phosphate + CDP-1,2-didodecanoylglycerol <-> CMP + Phosphatidylglycerophosphate didodecanoyl in the cytosol. Phosphatidylglycerol synthase (n-C12:0) (EC 2.7.8.5), encoded by STH8232_RS09965.
- H2O + Phosphatidylglycerophosphate didodecanoyl -> Phosphate + H+ + Phosphatidylglycerol didodecanoyl in the cytosol. phosphatidylglycerol phosphate phosphatase (n-C14:0) (EC 3.1.3.27), encoded by STH8232_RS01380.
- ATP + 1,2-Diacyl-sn-glycerol didodecanoyl <-> ADP + 1,2-didodecanoyl-sn-glycerol 3-phosphate in the cytosol. diacylglycerol kinase (n-C12:0) (EC 2.7.1.107), encoded by STH8232_RS03555.
- Glycerol-3-phosphate + Myristoyl-ACP -> ACP + 1-tetradecanoyl-sn-glycerol 3-phosphate in the cytosol. glycerol-3-phosphate acyltransferase (C14:0) (EC 2.3.1.15), encoded by STH8232_RS03390 and STH8232_RS00230.
- H+ + Myristoyl-ACP + 1-tetradecanoyl-sn-glycerol 3-phosphate -> ACP + 1,2-ditetradecanoyl-sn-glycerol 3-phosphate in the cytosol. 1-tetradecanoyl-sn-glycerol 3-phosphate O-acyltransferase (n-C14:0) (EC 2.3.1.51), encoded by STH8232_RS07765.
- CTP + 1,2-ditetradecanoyl-sn-glycerol 3-phosphate <-> PPi + H+ + CDP-1,2-ditetradecanoylglycerol in the cytosol. CDP-diacylglycerol synthetase (n-C14:0) (EC 2.7.7.41), encoded by STH8232_RS01295.
- Glycerol-3-phosphate + CDP-1,2-ditetradecanoylglycerol <-> CMP + Phosphatidylglycerophosphate ditetradecanoyl in the cytosol. Phosphatidylglycerol synthase (n-C14:0) (EC 2.7.8.5), encoded by STH8232_RS09965.
- H2O + Phosphatidylglycerophosphate ditetradecanoyl -> Phosphate + H+ + Phosphatidylglycerol ditetradecanoyl in the cytosol. phosphatidylglycerol phosphate phosphatase (n-C14:0) (EC 3.1.3.27), encoded by STH8232_RS01380.
- ATP + 1,2-Diacyl-sn-glycerol ditetradecanoyl <-> ADP + 1,2-ditetradecanoyl-sn-glycerol 3-phosphate in the cytosol. diacylglycerol kinase (n-C14:0) (EC 2.7.1.107), encoded by STH8232_RS03555.
- 2 H+ + Glycerol-3-phosphate + Octadecenoyl-ACP -> ACP + 1-octadec-11-enoyl-sn-glycerol 3-phosphate in the cytosol. glycerol-3-phosphate acyltransferase (C18:1) (EC 2.3.1.15), encoded by STH8232_RS03390 and STH8232_RS00230.
- H+ + Octadecenoyl-ACP + 1-octadec-11-enoyl-sn-glycerol 3-phosphate -> ACP + 1,2-dioctadec-11-enoyl-sn-glycerol 3-phosphate in the cytosol. 1-octadec-7-enoyl-sn-glycerol 3-phosphate O-acyltransferase (n-C18:1) (EC 2.3.1.51), encoded by STH8232_RS07765.
- 2 H+ + Glycerol-3-phosphate + Tetradecenoyl-ACP -> ACP + 1-tetradec-7-enoyl-sn-glycerol 3-phosphate in the cytosol. glycerol-3-phosphate acyltransferase (C14:1) (EC 2.3.1.15), encoded by STH8232_RS03390 and STH8232_RS00230.
- H+ + Tetradecenoyl-ACP + 1-tetradec-7-enoyl-sn-glycerol 3-phosphate -> ACP + 1,2-ditetradec-7-enoyl-sn-glycerol 3-phosphate in the cytosol. 1-tetradec-7-enoyl-sn-glycerol 3-phosphate O-acyltransferase (n-C14:1) (EC 2.3.1.51), encoded by STH8232_RS07765.
- 2 H+ + Glycerol-3-phosphate + Hexadecenoyl-ACP -> ACP + 1-hexadec-9-enoyl-sn-glycerol 3-phosphate in the cytosol. glycerol-3-phosphate acyltransferase (C16:1) (EC 2.3.1.15), encoded by STH8232_RS03390 and STH8232_RS00230.
- H+ + Hexadecenoyl-ACP + 1-hexadec-9-enoyl-sn-glycerol 3-phosphate -> ACP + 1,2-dihexadec-9-enoyl-sn-glycerol 3-phosphate in the cytosol. 1-hexadec-7-enoyl-sn-glycerol 3-phosphate O-acyltransferase (n-C16:1) (EC 2.3.1.51), encoded by STH8232_RS07765.
- CTP + 1,2-dihexadec-9-enoyl-sn-glycerol 3-phosphate <-> PPi + H+ + CDP-1,2-dihexadec-9-enoylglycerol in the cytosol. CDP-diacylglycerol synthetase (n-C16:1) (EC 2.7.7.41), encoded by STH8232_RS01295.
- Glycerol-3-phosphate + CDP-1,2-dihexadec-9-enoylglycerol <-> CMP + Phosphatidylglycerophosphate dihexadec-9-enoyl in the cytosol. Phosphatidylglycerol synthase (n-C16:1) (EC 2.7.8.5), encoded by STH8232_RS09965.
- H2O + Phosphatidylglycerophosphate dihexadec-9-enoyl -> Phosphate + H+ + Phosphatidylglycerol dihexadec-9-enoyl in the cytosol. phosphatidylglycerol phosphate phosphatase (n-C16:1) (EC 3.1.3.27), encoded by STH8232_RS01380.
- ATP + 1,2-Diacyl-sn-glycerol dihexadec-9-enoyl <-> ADP + 1,2-dihexadec-9-enoyl-sn-glycerol 3-phosphate in the cytosol. diacylglycerol kinase (n-C16:1) (EC 2.7.1.107), encoded by STH8232_RS03555.
- 2 H+ + Glycerol-3-phosphate + Palmitoyl-ACP -> ACP + 1-hexadecanoyl-sn-glycerol 3-phosphate in the cytosol. glycerol-3-phosphate acyltransferase (C16:0) (EC 2.3.1.15), encoded by STH8232_RS03390 and STH8232_RS00230.
- H+ + Palmitoyl-ACP + 1-hexadecanoyl-sn-glycerol 3-phosphate -> ACP + 1,2-dihexadecanoyl-sn-glycerol 3-phosphate in the cytosol. 1-hexadecanoyl-sn-glycerol 3-phosphate O-acyltransferase (n-C16:0) (EC 2.3.1.51), encoded by STH8232_RS07765.
- CTP + Glycerol-3-phosphate -> PPi + CDPglycerol in the cytosol. CTP:sn-glycerol-3-phosphate cytidylyltransferase (EC 2.7.7.39), no gene assigned. KEGG R00856.

Genes: STH8232_RS07765, STH8232_RS03555, STH8232_RS01295, STH8232_RS01380, STH8232_RS09070, STH8232_RS03390, STH8232_RS00230, STH8232_RS09965